ATLASmodel_new (apachecolab/GEM-Generation-Pipeline): Reactions with no subsystem (part 315 of 453)
Organism: an organism or community that the file does not name
133845 reactions.

90980. R88378
   Guanosine + Shikimate 3-phosphate <=> GMP + Shikimate

90981. R88380
   Guanosine + (6S)-6beta-Hydroxy-1,4,5,6-tetrahydronicotinamide-adenine dinucleotide phosphate <=> GMP + (6S)-6beta-Hydroxy-1,4,5,6-tetrahydronicotinamide-adenine dinucleotide

90982. R88381
   Guanosine + 2,3,2'3'-Tetrakis(3-hydroxytetradecanoyl)-D-glucosaminyl-1,6-beta-D-glucosamine 1,4'-bisphosphate <=> GMP + Lipid A disaccharide

90983. R88385
   Guanosine + Nucleoside 2'-phosphate <=> GMP + Nucleoside

90984. R88386
   Guanosine + Streptamine 4-phosphate <=> GMP + Streptamine

90985. R88387
   Guanosine + 3'-Phosphopolynucleotide <=> tRNA + GMP

90986. R88389
   Guanosine + 3-(ADP)-2-phosphoglycerate <=> GMP + 3-(ADP)-glycerate

90987. R88390
   Guanosine + Streptomycin 3''-phosphate <=> GMP + Streptomycin

90988. R88391
   Guanosine + alpha-D-Xylose 1-phosphate <=> GMP + D-Xylose

90989. R88392
   Guanosine + D-Galactosamine 1-phosphate <=> GMP + D-Glucosamine

90990. R88394
   Guanosine + alpha-D-Glucose 3-phosphate <=> D-Glucose + GMP

90991. R88395
   Guanosine + 2-Deoxystreptamine phospahte <=> GMP + 2-Deoxystreptamine

90992. R88396
   Guanosine + Adenosine 2',5'-bisphosphate <=> AMP + GMP

90993. R88398
   Guanosine + 2-Deoxystreptamine 4-phosphate <=> GMP + 2-Deoxystreptamine

90994. R88399
   Guanosine + S-Methyl-5-thio-D-ribose 1-phosphate <=> GMP + 5-Methylthio-D-ribose

90995. R88400
   Guanosine + Dihydrostreptomycin 3''-phosphate <=> GMP + Dihydrostreptomycin

90996. R88407
   Guanosine + 1-Phosphatidyl-D-myo-inositol 4,5-bisphosphate <=> GMP + 1-Phosphatidyl-1D-myo-inositol 3-phosphate

90997. R88408
   Guanosine + 3'-Deoxydihydrostreptomycin 6,3''-bis-phosphate <=> GMP + 3'-Deoxydihydrostreptomycin 6-phosphate

90998. R86307
   dGDP + 3'-Deoxydihydrostreptomycin 6,3''-bis-phosphate <=> dGTP + 3'-Deoxydihydrostreptomycin 6-phosphate

90999. R86313
   dGDP + 3'-Deoxydihydrostreptomycin 3'alpha,6-bisphosphate <=> dGTP + 3'-Deoxydihydrostreptomycin 6-phosphate

91000. R86527
   dGMP + 3'-Deoxydihydrostreptomycin 6-phosphate <=> dGDP + 3'-Deoxydihydrostreptomycin

91001. R86071
   dAMP + 3'-Deoxydihydrostreptomycin 3''-phosphate <=> dADP + 3'-Deoxydihydrostreptomycin

91002. R86029
   dAMP + Nucleoside 2'-phosphate <=> dADP + Nucleoside

91003. R86031
   dAMP + 3'-Phosphopolynucleotide <=> tRNA + dADP

91004. R86032
   dAMP + D-Erythritol 4-phosphate <=> dADP + Erythritol

91005. R86033
   dAMP + Deoxy-5-methylcytidylate <=> dADP + 5-Methyl-2'-deoxycytidine

91006. R86034
   dAMP + Pyrimidine 5'-nucleotide <=> dADP + Pyrimidine nucleoside

91007. R86039
   dAMP + Streptomycin 3''-phosphate <=> dADP + Streptomycin

91008. R86041
   dAMP + D-Galactosamine 1-phosphate <=> dADP + D-Glucosamine

91009. R86046
   dAMP + 6-Phospho-beta-D-galactoside <=> dADP + beta-D-Galactoside

91010. R86047
   dAMP + Adenosine 2',5'-bisphosphate <=> AMP + dADP

91011. R86048
   dAMP + Adenosine 2',5'-bisphosphate <=> dADP + Adenosine 2'-phosphate

91012. R86049
   dAMP + 5-Fluorodeoxyuridine monophosphate <=> dADP + 5-Fluorodeoxyuridine

91013. R86052
   dAMP + 1-Alkyl-sn-glycero-3-phosphate <=> dADP + 1-Alkyl-sn-glycerol

91014. R86056
   dAMP + 2-Deoxy-D-ribose 1,5-bisphosphate <=> dADP + 2-Deoxy-D-ribose 1-phosphate

91015. R86059
   dAMP + Dihydrostreptomycin 3''-phosphate <=> dADP + Dihydrostreptomycin

91016. R86061
   dAMP + S-Methyl-3-phospho-1-thio-D-glycerate <=> dADP + S-Methyl-1-thio-D-glycerate

91017. R86064
   dAMP + Dihydroneopterin phosphate <=> dADP + 2-Amino-4-hydroxy-6-(D-erythro-1,2,3-trihydroxypropyl)-7,8-dihydropteridine

91018. R86068
   dAMP + 2-(alpha-D-Galactosyl)-sn-glycerol 3-phosphate <=> dADP + 2-(beta-D-Glucosyl)-sn-glycerol

91019. R86070
   dAMP + 3'-Deoxydihydrostreptomycin 6,3''-bis-phosphate <=> dADP + 3'-Deoxydihydrostreptomycin 3''-phosphate

91020. R86073
   dAMP + 1-(5'-Phosphoribosyl)-5-amino-4-imidazolecarboxamide <=> dADP + Acadesine

91021. R86074
   dAMP + alpha-D-Galactosyl-(1,1')-sn-glycerol 3-phosphate <=> dADP + 3-beta-D-Galactosyl-sn-glycerol

91022. R86076
   dAMP + N1-(5-Phospho-alpha-D-ribosyl)-5,6-dimethylbenzimidazole <=> dADP + alpha-Ribazole

91023. R86080
   dAMP + Purine mononucleotide <=> dADP + Nebularine

91024. R85559
   D-Fructose 1,6-bisphosphate + Nebularine <=> D-Fructose 1-phosphate + Purine mononucleotide

91025. R85813
   dAMP + Nebularine <=> Deoxyadenosine + Purine mononucleotide

91026. R86317
   dGDP + Purine mononucleotide <=> dGTP + Nebularine

91027. R86621
   dGMP + Purine mononucleotide <=> dGDP + Nebularine

91028. R86856
   dTDP + Purine mononucleotide <=> dTTP + Nebularine

91029. R87160
   dTMP + Purine mononucleotide <=> dTDP + Nebularine

91030. R87288
   dUMP + Nebularine <=> Deoxyuridine + Purine mononucleotide

91031. R87549
   dUMP + Purine mononucleotide <=> dUDP + Nebularine

91032. R87536
   dUMP + 1-Phosphatidyl-D-myo-inositol 4,5-bisphosphate <=> dUDP + 1-Phosphatidyl-1D-myo-inositol 3-phosphate

91033. R87537
   dUMP + 2-(alpha-D-Galactosyl)-sn-glycerol 3-phosphate <=> dUDP + 2-(beta-D-Glucosyl)-sn-glycerol

91034. R87538
   dUMP + 3'-Deoxydihydrostreptomycin 6,3''-bis-phosphate <=> 3'-Deoxydihydrostreptomycin 6-phosphate + dUDP

91035. R86610
   dGMP + 3'-Deoxydihydrostreptomycin 6,3''-bis-phosphate <=> dGDP + 3'-Deoxydihydrostreptomycin 6-phosphate

91036. R86616
   dGMP + 3'-Deoxydihydrostreptomycin 3'alpha,6-bisphosphate <=> dGDP + 3'-Deoxydihydrostreptomycin 6-phosphate

91037. R86768
   dTDP + 3'-Deoxydihydrostreptomycin 6-phosphate <=> dTTP + 3'-Deoxydihydrostreptomycin

91038. R86309
   dGDP + 3'-Deoxydihydrostreptomycin 3''-phosphate <=> dGTP + 3'-Deoxydihydrostreptomycin

91039. R86247
   dGDP + 1-(5-Phosphoribosyl)imidazole-4-acetate <=> dGTP + (1-Ribosylimidazole)-4-acetate

91040. R86249
   dGDP + ADPribose 2'-phosphate <=> dGTP + ADP-ribose

91041. R86251
   dGDP + N-Glycolyl-D-mannosamine 6-phosphate <=> dGTP + N-Glycolyl-D-glucosamine

91042. R85568
   D-Fructose 1,6-bisphosphate + N-Glycolyl-D-glucosamine <=> D-Fructose 1-phosphate + N-Glycolyl-D-mannosamine 6-phosphate

91043. R85822
   dAMP + N-Glycolyl-D-glucosamine <=> Deoxyadenosine + N-Glycolyl-D-mannosamine 6-phosphate

91044. R86550
   dGMP + N-Glycolyl-D-mannosamine 6-phosphate <=> dGDP + N-Glycolyl-D-glucosamine

91045. R86790
   dTDP + N-Glycolyl-D-mannosamine 6-phosphate <=> dTTP + N-Glycolyl-D-glucosamine

91046. R87087
   dTMP + N-Glycolyl-D-mannosamine 6-phosphate <=> dTDP + N-Glycolyl-D-glucosamine

91047. R87297
   dUMP + N-Glycolyl-D-glucosamine <=> Deoxyuridine + N-Glycolyl-D-mannosamine 6-phosphate

91048. R87917
   Thiamine + N-Glycolyl-D-mannosamine 6-phosphate <=> Thiamin monophosphate + N-Glycolyl-D-glucosamine

91049. R88119
   Xylitol + N-Glycolyl-D-mannosamine 6-phosphate <=> D-Ribitol 5-phosphate + N-Glycolyl-D-glucosamine

91050. R88596
   Mannitol + N-Glycolyl-D-mannosamine 6-phosphate <=> D-Mannitol 1-phosphate + N-Glycolyl-D-glucosamine

91051. R89183
   (R)-Mevalonate + N-Glycolyl-D-mannosamine 6-phosphate <=> (R)-5-Phosphomevalonate + N-Glycolyl-D-glucosamine

91052. R89575
   Double-stranded DNA + N-Glycolyl-D-mannosamine 6-phosphate <=> DNA + 5'-Phospho-DNA + N-Glycolyl-D-glucosamine

91053. R89499
   Double-stranded DNA + (4S)-4-Hydroxy-5-phosphonooxypentane-2,3-dione <=> DNA + 5'-Phospho-DNA + (4S)-4,5-Dihydroxypentan-2,3-dione

91054. R89500
   Double-stranded DNA + Glucoselysine-6-phosphate <=> DNA + 5'-Phospho-DNA + Glucoselysine

91055. R87825
   Thiamine + Glucoselysine-6-phosphate <=> Thiamin monophosphate + Glucoselysine

91056. R88052
   Xylitol + Glucoselysine-6-phosphate <=> D-Ribitol 5-phosphate + Glucoselysine

91057. R88509
   Mannitol + Glucoselysine-6-phosphate <=> D-Mannitol 1-phosphate + Glucoselysine

91058. R89098
   (R)-Mevalonate + Glucoselysine-6-phosphate <=> (R)-5-Phosphomevalonate + Glucoselysine

91059. R89718
   Sedoheptulose 1,7-bisphosphate + Glucoselysine <=> Sedoheptulose 1-phosphate + Glucoselysine-6-phosphate

91060. R89719
   Sedoheptulose 1,7-bisphosphate + Glucoselysine <=> Sedoheptulose 7-phosphate + Glucoselysine-6-phosphate

91061. R90017
   trans,trans-Farnesyl diphosphate + Glucoselysine-6-phosphate <=> Farnesyl triphosphate + Glucoselysine

91062. R90255
   NDP + Glucoselysine-6-phosphate <=> Nucleoside triphosphate + Glucoselysine

91063. R90448
   Nicotinamide D-ribonucleotide + Glucoselysine <=> Nicotinamide-beta-riboside + Glucoselysine-6-phosphate

91064. R91097
   Erythritol + Glucoselysine-6-phosphate <=> D-Erythritol 4-phosphate + Glucoselysine

91065. R91584
   Pyridoxamine + Glucoselysine-6-phosphate <=> Pyridoxamine phosphate + Glucoselysine

91066. R92092
   Propane-1,2-diol + Glucoselysine-6-phosphate <=> Propane-1,2-diol 1-phosphate + Glucoselysine

91067. R92288
   2-Deoxy-D-glucose + Glucoselysine-6-phosphate <=> 2-Deoxy-D-glucose 6-phosphate + Glucoselysine

91068. R92549
   N-Acylneuraminate + Glucoselysine-6-phosphate <=> N-Acylneuraminate 9-phosphate + Glucoselysine

91069. R90453
   Nicotinamide D-ribonucleotide + N-Acylneuraminate <=> N-Acylneuraminate 9-phosphate + Nicotinamide-beta-riboside

91070. R91102
   Erythritol + N-Acylneuraminate 9-phosphate <=> N-Acylneuraminate + D-Erythritol 4-phosphate

91071. R83347
   D-Ribulose + D-Erythritol 4-phosphate <=> Erythritol + L-Xylulose 1-phosphate

91072. R83656
   Pyridoxine + D-Erythritol 4-phosphate <=> Erythritol + Pyridoxine phosphate

91073. R84072
   Sphingosine + D-Erythritol 4-phosphate <=> Erythritol + Sphingosine 1-phosphate

91074. R84034
   Sphingosine + L-Fucose 1-phosphate <=> L-Rhamnose + Sphingosine 1-phosphate

91075. R84068
   Sphingosine + Nucleoside 2'-phosphate <=> Nucleoside + Sphingosine 1-phosphate

91076. R84070
   Sphingosine + 3'-Phosphopolynucleotide <=> tRNA + Sphingosine 1-phosphate

91077. R84085
   Sphingosine + 6-Phospho-beta-D-galactoside <=> beta-D-Galactoside + Sphingosine 1-phosphate

91078. R84086
   Sphingosine + Adenosine 2',5'-bisphosphate <=> AMP + Sphingosine 1-phosphate

91079. R84087
   Sphingosine + Adenosine 2',5'-bisphosphate <=> Adenosine 2'-phosphate + Sphingosine 1-phosphate

91080. R84089
   Sphingosine + 5-Fluorodeoxyuridine monophosphate <=> Sphingosine 1-phosphate + 5-Fluorodeoxyuridine

91081. R84102
   Sphingosine + 2-Deoxy-D-ribose 1,5-bisphosphate <=> 2-Deoxy-D-ribose 1-phosphate + Sphingosine 1-phosphate

91082. R84104
   Sphingosine + Dihydrostreptomycin 3''-phosphate <=> Dihydrostreptomycin + Sphingosine 1-phosphate

91083. R84120
   Sphingosine + 2-(alpha-D-Galactosyl)-sn-glycerol 3-phosphate <=> Sphingosine 1-phosphate + 2-(beta-D-Glucosyl)-sn-glycerol

91084. R84149
   Sphingosine + 3'-Phosphoadenylylselenate <=> Adenylylselenate + Sphingosine 1-phosphate

91085. R81582
   dCMP + 3'-Phosphoadenylylselenate <=> dCDP + Adenylylselenate

91086. R82294
   Riboflavin + 3'-Phosphoadenylylselenate <=> FMN + Adenylylselenate

91087. R82767
   L-Homoserine + 3'-Phosphoadenylylselenate <=> O-Phospho-L-homoserine + Adenylylselenate

91088. R82964
   N-Acetylneuraminate + 3'-Phosphoadenylylselenate <=> Adenylylselenate + N-Acetylneuraminate 9-phosphate

91089. R83394
   D-Ribulose + 3'-Phosphoadenylylselenate <=> Adenylylselenate + L-Xylulose 1-phosphate

91090. R83736
   Pyridoxine + 3'-Phosphoadenylylselenate <=> Pyridoxine phosphate + Adenylylselenate

91091. R85150
   all-trans-Undecaprenyl phosphate + 3'-Phosphoadenylylselenate <=> di-trans,poly-cis-Undecaprenyl diphosphate + Adenylylselenate

91092. R85125
   all-trans-Undecaprenyl phosphate + 2-(alpha-D-Galactosyl)-sn-glycerol 3-phosphate <=> di-trans,poly-cis-Undecaprenyl diphosphate + 2-(beta-D-Glucosyl)-sn-glycerol

91093. R85128
   all-trans-Undecaprenyl phosphate + 3'-Deoxydihydrostreptomycin 6,3''-bis-phosphate <=> 3'-Deoxydihydrostreptomycin 3''-phosphate + di-trans,poly-cis-Undecaprenyl diphosphate

91094. R86308
   dGDP + 3'-Deoxydihydrostreptomycin 6,3''-bis-phosphate <=> dGTP + 3'-Deoxydihydrostreptomycin 3''-phosphate

91095. R86253
   dGDP + Cytidine 2'-phosphate <=> dGTP + Cytidine

91096. R86259
   dGDP + Shikimate 3-phosphate <=> dGTP + Shikimate

91097. R86261
   dGDP + (6S)-6beta-Hydroxy-1,4,5,6-tetrahydronicotinamide-adenine dinucleotide phosphate <=> dGTP + (6S)-6beta-Hydroxy-1,4,5,6-tetrahydronicotinamide-adenine dinucleotide

91098. R86262
   dGDP + 2,3,2'3'-Tetrakis(3-hydroxytetradecanoyl)-D-glucosaminyl-1,6-beta-D-glucosamine 1,4'-bisphosphate <=> dGTP + Lipid A disaccharide

91099. R86270
   dGDP + Nucleoside 2'-phosphate <=> dGTP + Nucleoside

91100. R86272
   dGDP + 3'-Phosphopolynucleotide <=> tRNA + dGTP

91101. R86273
   dGDP + D-Erythritol 4-phosphate <=> dGTP + Erythritol

91102. R86274
   dGDP + Deoxy-5-methylcytidylate <=> dGTP + 5-Methyl-2'-deoxycytidine

91103. R86275
   dGDP + Pyrimidine 5'-nucleotide <=> dGTP + Pyrimidine nucleoside

91104. R85570
   D-Fructose 1,6-bisphosphate + Pyrimidine nucleoside <=> D-Fructose 1-phosphate + Pyrimidine 5'-nucleotide

91105. R85824
   dAMP + Pyrimidine nucleoside <=> Deoxyadenosine + Pyrimidine 5'-nucleotide

91106. R86575
   dGMP + Pyrimidine 5'-nucleotide <=> dGDP + Pyrimidine nucleoside

91107. R86814
   dTDP + Pyrimidine 5'-nucleotide <=> dTTP + Pyrimidine nucleoside

91108. R87112
   dTMP + Pyrimidine 5'-nucleotide <=> dTDP + Pyrimidine nucleoside

91109. R87299
   dUMP + Pyrimidine nucleoside <=> Deoxyuridine + Pyrimidine 5'-nucleotide

91110. R87944
   Thiamine + Pyrimidine 5'-nucleotide <=> Thiamin monophosphate + Pyrimidine nucleoside

91111. R88142
   Xylitol + Pyrimidine 5'-nucleotide <=> D-Ribitol 5-phosphate + Pyrimidine nucleoside

91112. R88629
   Mannitol + Pyrimidine 5'-nucleotide <=> D-Mannitol 1-phosphate + Pyrimidine nucleoside

91113. R88989
   Phosphatidate + Pyrimidine 5'-nucleotide <=> Pyrimidine nucleoside + 1,2-Diacyl-sn-glycerol 3-diphosphate

91114. R88984
   Phosphatidate + Nucleoside 2'-phosphate <=> Nucleoside + 1,2-Diacyl-sn-glycerol 3-diphosphate

91115. R88985
   Phosphatidate + Streptamine 4-phosphate <=> Streptamine + 1,2-Diacyl-sn-glycerol 3-diphosphate

91116. R88610
   Mannitol + Streptamine phosphate <=> D-Mannitol 1-phosphate + Streptamine

91117. R88624
   Mannitol + Streptamine 4-phosphate <=> D-Mannitol 1-phosphate + Streptamine

91118. R89193
   (R)-Mevalonate + Streptamine phosphate <=> (R)-5-Phosphomevalonate + Streptamine

91119. R89204
   (R)-Mevalonate + Streptamine 4-phosphate <=> (R)-5-Phosphomevalonate + Streptamine

91120. R89584
   Double-stranded DNA + Streptamine phosphate <=> DNA + Streptamine + 5'-Phospho-DNA

91121. R89595
   Double-stranded DNA + Streptamine 4-phosphate <=> DNA + Streptamine + 5'-Phospho-DNA

91122. R90100
   trans,trans-Farnesyl diphosphate + Streptamine phosphate <=> Streptamine + Farnesyl triphosphate

91123. R90111
   trans,trans-Farnesyl diphosphate + Streptamine 4-phosphate <=> Streptamine + Farnesyl triphosphate

91124. R90338
   NDP + Streptamine phosphate <=> Nucleoside triphosphate + Streptamine

91125. R90349
   NDP + Streptamine 4-phosphate <=> Nucleoside triphosphate + Streptamine

91126. R90662
   Cytidine + Streptamine phosphate <=> CMP + Streptamine

91127. R90669
   Cytidine + Streptamine 4-phosphate <=> CMP + Streptamine

91128. R91165
   Erythritol + Streptamine phosphate <=> Streptamine + D-Erythritol 4-phosphate

91129. R91176
   Erythritol + Streptamine 4-phosphate <=> Streptamine + D-Erythritol 4-phosphate

91130. R91360
   (R)-Pantoate + Streptamine phosphate <=> Streptamine + (R)-4-Phosphopantoate

91131. R91312
   (R)-Pantoate + 1D-myo-Inositol 1,3,4,5,6-pentakisphosphate <=> 1D-myo-Inositol 1,3,4,6-tetrakisphosphate + (R)-4-Phosphopantoate

91132. R91313
   (R)-Pantoate + 1D-myo-Inositol 1,3,4,5,6-pentakisphosphate <=> 1D-myo-Inositol 3,4,5,6-tetrakisphosphate + (R)-4-Phosphopantoate

91133. R91314
   (R)-Pantoate + 2-Dehydro-3-deoxy-6-phospho-D-galactonate <=> 2-Dehydro-3-deoxy-D-gluconate + (R)-4-Phosphopantoate

91134. R91315
   (R)-Pantoate + Myosin heavy-chain phosphate <=> Myosin heavy chain + (R)-4-Phosphopantoate

91135. R91316
   (R)-Pantoate + 1D-myo-Inositol 3,4,5,6-tetrakisphosphate <=> 1D-myo-Inositol 1,3,4-trisphosphate + (R)-4-Phosphopantoate

91136. R90076
   trans,trans-Farnesyl diphosphate + 1D-myo-Inositol 1,3,4-trisphosphate <=> Farnesyl triphosphate + D-myo-Inositol 3,4-bisphosphate

91137. R90016
   trans,trans-Farnesyl diphosphate + (4S)-4-Hydroxy-5-phosphonooxypentane-2,3-dione <=> Farnesyl triphosphate + (4S)-4,5-Dihydroxypentan-2,3-dione

91138. R90019
   trans,trans-Farnesyl diphosphate + Deoxyribonucleotide <=> Deoxynucleoside + Farnesyl triphosphate

91139. R87511
   dUMP + Deoxynucleoside diphosphate <=> dUTP + Deoxynucleoside

91140. R87830
   Thiamine + Deoxyribonucleotide <=> Thiamin monophosphate + Deoxynucleoside

91141. R87885
   Thiamine + Deoxynucleoside 3'-phosphate <=> Thiamin monophosphate + Deoxynucleoside

91142. R87886
   Thiamine + Deoxynucleoside triphosphate <=> Deoxynucleoside + Thiamin triphosphate

91143. R87952
   Thiamine + Deoxynucleoside diphosphate <=> Thiamin diphosphate + Deoxynucleoside

91144. R88055
   Xylitol + Deoxyribonucleotide <=> D-Ribitol 5-phosphate + Deoxynucleoside

91145. R88094
   Xylitol + Deoxynucleoside 3'-phosphate <=> D-Ribitol 5-phosphate + Deoxynucleoside

91146. R88288
   Dolichol + Deoxynucleoside diphosphate <=> Dolichyl diphosphate + Deoxynucleoside

91147. R88512
   Mannitol + Deoxyribonucleotide <=> D-Mannitol 1-phosphate + Deoxynucleoside

91148. R88558
   Mannitol + Deoxynucleoside 3'-phosphate <=> D-Mannitol 1-phosphate + Deoxynucleoside

91149. R89103
   (R)-Mevalonate + Deoxyribonucleotide <=> (R)-5-Phosphomevalonate + Deoxynucleoside

91150. R89153
   (R)-Mevalonate + Deoxynucleoside 3'-phosphate <=> (R)-5-Phosphomevalonate + Deoxynucleoside

91151. R89504
   Double-stranded DNA + Deoxyribonucleotide <=> DNA + 5'-Phospho-DNA + Deoxynucleoside

91152. R89506
   Double-stranded DNA + D-Mannitol 1-phosphate <=> DNA + Mannitol + 5'-Phospho-DNA

91153. R89507
   Double-stranded DNA + 3'-AMP <=> DNA + Adenosine + 5'-Phospho-DNA

91154. R89508
   Double-stranded DNA + 3'-UMP <=> DNA + Uridine + 5'-Phospho-DNA

91155. R89510
   Double-stranded DNA + Pseudouridine 5'-phosphate <=> DNA + Pseudouridine + 5'-Phospho-DNA

91156. R87837
   Thiamine + Pseudouridine 5'-phosphate <=> Thiamin monophosphate + Pseudouridine

91157. R88061
   Xylitol + Pseudouridine 5'-phosphate <=> D-Ribitol 5-phosphate + Pseudouridine

91158. R88520
   Mannitol + Pseudouridine 5'-phosphate <=> D-Mannitol 1-phosphate + Pseudouridine

91159. R89110
   (R)-Mevalonate + Pseudouridine 5'-phosphate <=> (R)-5-Phosphomevalonate + Pseudouridine

91160. R89844
   Sedoheptulose 1,7-bisphosphate + Pseudouridine <=> Pseudouridine 5'-phosphate + Sedoheptulose 1-phosphate

91161. R89845
   Sedoheptulose 1,7-bisphosphate + Pseudouridine <=> Pseudouridine 5'-phosphate + Sedoheptulose 7-phosphate

91162. R90025
   trans,trans-Farnesyl diphosphate + Pseudouridine 5'-phosphate <=> Pseudouridine + Farnesyl triphosphate

91163. R90263
   NDP + Pseudouridine 5'-phosphate <=> Nucleoside triphosphate + Pseudouridine

91164. R90509
   Nicotinamide D-ribonucleotide + Pseudouridine <=> Pseudouridine 5'-phosphate + Nicotinamide-beta-riboside

91165. R91103
   Erythritol + Pseudouridine 5'-phosphate <=> Pseudouridine + D-Erythritol 4-phosphate

91166. R91592
   Pyridoxamine + Pseudouridine 5'-phosphate <=> Pyridoxamine phosphate + Pseudouridine

91167. R92100
   Propane-1,2-diol + Pseudouridine 5'-phosphate <=> Pseudouridine + Propane-1,2-diol 1-phosphate

91168. R92294
   2-Deoxy-D-glucose + Pseudouridine 5'-phosphate <=> Pseudouridine + 2-Deoxy-D-glucose 6-phosphate

91169. R92554
   N-Acylneuraminate + Pseudouridine 5'-phosphate <=> N-Acylneuraminate 9-phosphate + Pseudouridine

91170. R91591
   Pyridoxamine + N-Acylneuraminate 9-phosphate <=> N-Acylneuraminate + Pyridoxamine phosphate

91171. R92099
   Propane-1,2-diol + N-Acylneuraminate 9-phosphate <=> N-Acylneuraminate + Propane-1,2-diol 1-phosphate

91172. R92064
   Propane-1,2-diol + 3-Dehydro-L-gulonate 6-phosphate <=> 3-Dehydro-L-gulonate + Propane-1,2-diol 1-phosphate

91173. R92066
   Propane-1,2-diol + L-Ascorbate 6-phosphate <=> Ascorbate + Propane-1,2-diol 1-phosphate

91174. R92067
   Propane-1,2-diol + (9S,10S)-10-Hydroxy-9-(phosphonooxy)octadecanoate <=> Propane-1,2-diol 1-phosphate + (9R,10R)-Dihydroxyoctadecanoic acid

91175. R92068
   Propane-1,2-diol + Sucrose 6-phosphate <=> Sucrose + Propane-1,2-diol 1-phosphate

91176. R92070
   Propane-1,2-diol + O-Phosphoseryl-tRNA(Sec) <=> L-Seryl-tRNA(Ser) + Propane-1,2-diol 1-phosphate

91177. R89864
   Sedoheptulose 1,7-bisphosphate + L-Seryl-tRNA(Ser) <=> Sedoheptulose 1-phosphate + O-Phosphoseryl-tRNA(Sec)

91178. R89865
   Sedoheptulose 1,7-bisphosphate + L-Seryl-tRNA(Ser) <=> Sedoheptulose 7-phosphate + O-Phosphoseryl-tRNA(Sec)

91179. R90519
   Nicotinamide D-ribonucleotide + L-Seryl-tRNA(Ser) <=> Nicotinamide-beta-riboside + O-Phosphoseryl-tRNA(Sec)

91180. R91075
   Erythritol + O-Phosphoseryl-tRNA(Sec) <=> L-Seryl-tRNA(Ser) + D-Erythritol 4-phosphate

91181. R91562
   Pyridoxamine + O-Phosphoseryl-tRNA(Sec) <=> Pyridoxamine phosphate + L-Seryl-tRNA(Ser)

91182. R92266
   2-Deoxy-D-glucose + O-Phosphoseryl-tRNA(Sec) <=> L-Seryl-tRNA(Ser) + 2-Deoxy-D-glucose 6-phosphate

91183. R92527
   N-Acylneuraminate + O-Phosphoseryl-tRNA(Sec) <=> N-Acylneuraminate 9-phosphate + L-Seryl-tRNA(Ser)

91184. R92293
   2-Deoxy-D-glucose + N-Acylneuraminate 9-phosphate <=> N-Acylneuraminate + 2-Deoxy-D-glucose 6-phosphate

91185. R83404
   D-Ribulose + 2-Deoxy-D-glucose 6-phosphate <=> 2-Deoxy-D-glucose + L-Xylulose 1-phosphate

91186. R83262
   D-Ribulose + Sucrose 6'-phosphate <=> Sucrose + L-Xylulose 1-phosphate

91187. R83264
   D-Ribulose + L-Fuculose 1-phosphate <=> L-Rhamnulose + L-Xylulose 1-phosphate

91188. R83265
   D-Ribulose + L-Histidinol phosphate <=> L-Histidinol + L-Xylulose 1-phosphate

91189. R83266
   D-Ribulose + O-Phospho-L-homoserine <=> L-Homoserine + L-Xylulose 1-phosphate

91190. R82645
   L-Homoserine + L-Fuculose 1-phosphate <=> L-Rhamnulose + O-Phospho-L-homoserine

91191. R81287
   dCMP + L-Rhamnulose <=> Deoxycytidine + L-Fuculose 1-phosphate

91192. R81239
   dCMP + Thiamine <=> Deoxycytidine + Thiamin monophosphate

91193. R81250
   dCMP + (R)-Mevalonate <=> Deoxycytidine + (R)-5-Phosphomevalonate

91194. R81251
   dCMP + alpha,alpha-Trehalose <=> alpha,alpha'-Trehalose 6-phosphate + Deoxycytidine

91195. R82677
   L-Homoserine + alpha,alpha'-Trehalose 6-phosphate <=> alpha,alpha-Trehalose + O-Phospho-L-homoserine

91196. R83300
   D-Ribulose + alpha,alpha'-Trehalose 6-phosphate <=> alpha,alpha-Trehalose + L-Xylulose 1-phosphate

91197. R83267
   D-Ribulose + D-Arabinose 5-phosphate <=> L-Xylulose 1-phosphate + L-Arabinose

91198. R83268
   D-Ribulose + Sphinganine 1-phosphate <=> Sphinganine + L-Xylulose 1-phosphate

91199. R83269
   D-Ribulose + Streptidine 6-phosphate <=> Streptidine + L-Xylulose 1-phosphate

91200. R83276
   D-Ribulose + alpha-D-Glucose 1,6-bisphosphate <=> D-Glucose 6-phosphate + L-Xylulose 1-phosphate

91201. R83278
   D-Ribulose + O-Phospho-L-serine <=> L-Serine + L-Xylulose 1-phosphate

91202. R83280
   D-Ribulose + 2,3-Bisphospho-D-glycerate <=> 2-Phospho-D-glycerate + L-Xylulose 1-phosphate

91203. R83299
   D-Ribulose + N-Acyl-D-mannosamine 6-phosphate <=> N-Acyl-D-mannosamine + L-Xylulose 1-phosphate

91204. R83301
   D-Ribulose + [Acetyl-CoA carboxylase] phosphate <=> Tropomyosin + L-Xylulose 1-phosphate

91205. R83311
   D-Ribulose + 3'-Ribonucleotide <=> Nucleoside + L-Xylulose 1-phosphate

91206. R83312
   D-Ribulose + Reduced FMN|FMNH2| <=> Reduced riboflavin + L-Xylulose 1-phosphate

91207. R83318
   D-Ribulose + L-Fucose 1-phosphate <=> L-Rhamnose + L-Xylulose 1-phosphate

91208. R82255
   Riboflavin + L-Fucose 1-phosphate <=> FMN + L-Rhamnose

91209. R82694
   L-Homoserine + L-Fucose 1-phosphate <=> L-Rhamnose + O-Phospho-L-homoserine

91210. R83611
   Pyridoxine + L-Fucose 1-phosphate <=> L-Rhamnose + Pyridoxine phosphate

91211. R86542
   dGMP + L-Fucose 1-phosphate <=> dGDP + L-Rhamnose

91212. R86278
   dGDP + 3-(ADP)-2-phosphoglycerate <=> dGTP + 3-(ADP)-glycerate

91213. R86578
   dGMP + 3-(ADP)-2-phosphoglycerate <=> dGDP + 3-(ADP)-glycerate

91214. R86817
   dTDP + 3-(ADP)-2-phosphoglycerate <=> dTTP + 3-(ADP)-glycerate

91215. R87115
   dTMP + 3-(ADP)-2-phosphoglycerate <=> dTDP + 3-(ADP)-glycerate

91216. R87947
   Thiamine + 3-(ADP)-2-phosphoglycerate <=> Thiamin monophosphate + 3-(ADP)-glycerate

91217. R88145
   Xylitol + 3-(ADP)-2-phosphoglycerate <=> D-Ribitol 5-phosphate + 3-(ADP)-glycerate

91218. R88632
   Mannitol + 3-(ADP)-2-phosphoglycerate <=> D-Mannitol 1-phosphate + 3-(ADP)-glycerate

91219. R88992
   Phosphatidate + 3-(ADP)-2-phosphoglycerate <=> 3-(ADP)-glycerate + 1,2-Diacyl-sn-glycerol 3-diphosphate

91220. R88986
   Phosphatidate + 3'-Phosphopolynucleotide <=> tRNA + 1,2-Diacyl-sn-glycerol 3-diphosphate

91221. R88987
   Phosphatidate + D-Erythritol 4-phosphate <=> Erythritol + 1,2-Diacyl-sn-glycerol 3-diphosphate

91222. R88988
   Phosphatidate + Deoxy-5-methylcytidylate <=> 5-Methyl-2'-deoxycytidine + 1,2-Diacyl-sn-glycerol 3-diphosphate

91223. R88990
   Phosphatidate + 2'-Phosphoadenylylsulfate <=> Adenylyl sulfate + 1,2-Diacyl-sn-glycerol 3-diphosphate

91224. R88991
   Phosphatidate + D-Erythrulose 4-phosphate <=> D-Erythrulose + 1,2-Diacyl-sn-glycerol 3-diphosphate

91225. R88993
   Phosphatidate + O-Alkylglycerone phosphate <=> O-Alkylglycerone + 1,2-Diacyl-sn-glycerol 3-diphosphate

91226. R88994
   Phosphatidate + Streptomycin 3''-phosphate <=> Streptomycin + 1,2-Diacyl-sn-glycerol 3-diphosphate

91227. R88995
   Phosphatidate + alpha-D-Xylose 1-phosphate <=> D-Xylose + 1,2-Diacyl-sn-glycerol 3-diphosphate

91228. R88996
   Phosphatidate + D-Galactosamine 1-phosphate <=> D-Glucosamine + 1,2-Diacyl-sn-glycerol 3-diphosphate

91229. R88997
   Phosphatidate + Oleandomycin 2'-O-phosphate <=> Oleandomycin + 1,2-Diacyl-sn-glycerol 3-diphosphate

91230. R88637
   Mannitol + Oleandomycin 2'-O-phosphate <=> D-Mannitol 1-phosphate + Oleandomycin

91231. R89217
   (R)-Mevalonate + Oleandomycin 2'-O-phosphate <=> (R)-5-Phosphomevalonate + Oleandomycin

91232. R89607
   Double-stranded DNA + Oleandomycin 2'-O-phosphate <=> DNA + Oleandomycin + 5'-Phospho-DNA

91233. R90123
   trans,trans-Farnesyl diphosphate + Oleandomycin 2'-O-phosphate <=> Oleandomycin + Farnesyl triphosphate

91234. R90361
   NDP + Oleandomycin 2'-O-phosphate <=> Nucleoside triphosphate + Oleandomycin

91235. R90677
   Cytidine + Oleandomycin 2'-O-phosphate <=> CMP + Oleandomycin

91236. R91187
   Erythritol + Oleandomycin 2'-O-phosphate <=> Oleandomycin + D-Erythritol 4-phosphate

91237. R91383
   (R)-Pantoate + Oleandomycin 2'-O-phosphate <=> Oleandomycin + (R)-4-Phosphopantoate

91238. R91317
   (R)-Pantoate + Adenosine 2'-phosphate <=> Adenosine + (R)-4-Phosphopantoate

91239. R91318
   (R)-Pantoate + Phytic acid <=> 1D-myo-Inositol 1,3,4,5,6-pentakisphosphate + (R)-4-Phosphopantoate

91240. R86751
   dTDP + 1D-myo-Inositol 1,3,4,5,6-pentakisphosphate <=> dTTP + 1D-myo-Inositol 3,4,5,6-tetrakisphosphate

91241. R87045
   dTMP + 1D-myo-Inositol 1,3,4,5,6-pentakisphosphate <=> dTDP + 1D-myo-Inositol 3,4,5,6-tetrakisphosphate

91242. R86737
   dTDP + D-Ribose 1,5-bisphosphate <=> dTTP + alpha-D-Ribose 1-phosphate

91243. R86738
   dTDP + 1-Guanidino-1-deoxy-scyllo-inositol 4-phosphate <=> dTTP + 1-Guanidino-1-deoxy-scyllo-inositol

91244. R86492
   dGMP + 1-Guanidino-1-deoxy-scyllo-inositol 4-phosphate <=> dGDP + 1-Guanidino-1-deoxy-scyllo-inositol

91245. R87028
   dTMP + 1-Guanidino-1-deoxy-scyllo-inositol 4-phosphate <=> dTDP + 1-Guanidino-1-deoxy-scyllo-inositol

91246. R87853
   Thiamine + 1-Guanidino-1-deoxy-scyllo-inositol 4-phosphate <=> Thiamin monophosphate + 1-Guanidino-1-deoxy-scyllo-inositol

91247. R88072
   Xylitol + 1-Guanidino-1-deoxy-scyllo-inositol 4-phosphate <=> D-Ribitol 5-phosphate + 1-Guanidino-1-deoxy-scyllo-inositol

91248. R88535
   Mannitol + 1-Guanidino-1-deoxy-scyllo-inositol 4-phosphate <=> D-Mannitol 1-phosphate + 1-Guanidino-1-deoxy-scyllo-inositol

91249. R89125
   (R)-Mevalonate + 1-Guanidino-1-deoxy-scyllo-inositol 4-phosphate <=> (R)-5-Phosphomevalonate + 1-Guanidino-1-deoxy-scyllo-inositol

91250. R89524
   Double-stranded DNA + 1-Guanidino-1-deoxy-scyllo-inositol 4-phosphate <=> DNA + 5'-Phospho-DNA + 1-Guanidino-1-deoxy-scyllo-inositol

91251. R89513
   Double-stranded DNA + Nicotinate D-ribonucleotide <=> DNA + 5'-Phospho-DNA + Nicotinate D-ribonucleoside

91252. R89514
   Double-stranded DNA + Sucrose 6'-phosphate <=> DNA + Sucrose + 5'-Phospho-DNA

91253. R89515
   Double-stranded DNA + L-Fuculose 1-phosphate <=> DNA + L-Rhamnulose + 5'-Phospho-DNA

91254. R89516
   Double-stranded DNA + L-Histidinol phosphate <=> DNA + L-Histidinol + 5'-Phospho-DNA

91255. R89517
   Double-stranded DNA + O-Phospho-L-homoserine <=> DNA + L-Homoserine + 5'-Phospho-DNA

91256. R89518
   Double-stranded DNA + D-Arabinose 5-phosphate <=> DNA + 5'-Phospho-DNA + L-Arabinose

91257. R89519
   Double-stranded DNA + Sphinganine 1-phosphate <=> DNA + Sphinganine + 5'-Phospho-DNA

91258. R89520
   Double-stranded DNA + Streptidine 6-phosphate <=> DNA + Streptidine + 5'-Phospho-DNA

91259. R89521
   Double-stranded DNA + Streptomycin 6-phosphate <=> DNA + Streptomycin + 5'-Phospho-DNA

91260. R89523
   Double-stranded DNA + D-Ribose 1,5-bisphosphate <=> DNA + alpha-D-Ribose 1-phosphate + 5'-Phospho-DNA

91261. R89526
   Double-stranded DNA + Dihydrostreptomycin 6-phosphate <=> DNA + Dihydrostreptomycin + 5'-Phospho-DNA

91262. R89527
   Double-stranded DNA + alpha-D-Glucose 1,6-bisphosphate <=> DNA + D-Glucose 6-phosphate + 5'-Phospho-DNA

91263. R89529
   Double-stranded DNA + O-Phospho-L-serine <=> DNA + L-Serine + 5'-Phospho-DNA

91264. R89530
   Double-stranded DNA + 2,3-Bisphospho-D-glycerate <=> DNA + 3-Phospho-D-glycerate + 5'-Phospho-DNA

91265. R89531
   Double-stranded DNA + 2,3-Bisphospho-D-glycerate <=> DNA + 2-Phospho-D-glycerate + 5'-Phospho-DNA

91266. R89533
   Double-stranded DNA + Dihydrostreptomycin 3'alpha,6-bisphosphate <=> DNA + 5'-Phospho-DNA + Dihydrostreptomycin 3'alpha-phosphate

91267. R89537
   Double-stranded DNA + 1D-myo-Inositol 1,3,4,5,6-pentakisphosphate <=> DNA + 5'-Phospho-DNA + 1D-myo-Inositol 3,4,5,6-tetrakisphosphate

91268. R89538
   Double-stranded DNA + 2-Dehydro-3-deoxy-6-phospho-D-galactonate <=> DNA + 2-Dehydro-3-deoxy-D-gluconate + 5'-Phospho-DNA

91269. R89540
   Double-stranded DNA + Myosin heavy-chain phosphate <=> DNA + 5'-Phospho-DNA + Myosin heavy chain

91270. R89542
   Double-stranded DNA + Adenosine 2'-phosphate <=> DNA + Adenosine + 5'-Phospho-DNA

91271. R89543
   Double-stranded DNA + Phytic acid <=> DNA + 1D-myo-Inositol 1,3,4,5,6-pentakisphosphate + 5'-Phospho-DNA

91272. R86757
   dTDP + Phytic acid <=> dTTP + 1D-myo-Inositol 1,3,4,5,6-pentakisphosphate

91273. R87051
   dTMP + Phytic acid <=> dTDP + 1D-myo-Inositol 1,3,4,5,6-pentakisphosphate

91274. R87179
   dTMP + 1-Diphosinositol pentakisphosphate <=> dTTP + 1D-myo-Inositol 1,3,4,5,6-pentakisphosphate

91275. R87568
   dUMP + 1-Diphosinositol pentakisphosphate <=> dUTP + 1D-myo-Inositol 1,3,4,5,6-pentakisphosphate

91276. R87871
   Thiamine + 1D-myo-Inositol 1,3,4,5,6-pentakisphosphate <=> Thiamin monophosphate + 1D-myo-Inositol 3,4,5,6-tetrakisphosphate

91277. R88084
   Xylitol + 1D-myo-Inositol 1,3,4,5,6-pentakisphosphate <=> D-Ribitol 5-phosphate + 1D-myo-Inositol 3,4,5,6-tetrakisphosphate

91278. R88546
   Mannitol + 1D-myo-Inositol 1,3,4,5,6-pentakisphosphate <=> D-Mannitol 1-phosphate + 1D-myo-Inositol 3,4,5,6-tetrakisphosphate

91279. R89142
   (R)-Mevalonate + 1D-myo-Inositol 1,3,4,5,6-pentakisphosphate <=> (R)-5-Phosphomevalonate + 1D-myo-Inositol 3,4,5,6-tetrakisphosphate

91280. R90052
   trans,trans-Farnesyl diphosphate + 1D-myo-Inositol 1,3,4,5,6-pentakisphosphate <=> Farnesyl triphosphate + 1D-myo-Inositol 3,4,5,6-tetrakisphosphate

91281. R90021
   trans,trans-Farnesyl diphosphate + D-Mannitol 1-phosphate <=> Mannitol + Farnesyl triphosphate

91282. R90022
   trans,trans-Farnesyl diphosphate + 3'-AMP <=> Adenosine + Farnesyl triphosphate

91283. R88515
   Mannitol + 3'-AMP <=> Adenosine + D-Mannitol 1-phosphate

91284. R88552
   Mannitol + Adenosine 2'-phosphate <=> Adenosine + D-Mannitol 1-phosphate

91285. R89107
   (R)-Mevalonate + 3'-AMP <=> Adenosine + (R)-5-Phosphomevalonate

91286. R89147
   (R)-Mevalonate + Adenosine 2'-phosphate <=> Adenosine + (R)-5-Phosphomevalonate

91287. R90057
   trans,trans-Farnesyl diphosphate + Adenosine 2'-phosphate <=> Adenosine + Farnesyl triphosphate

91288. R90260
   NDP + 3'-AMP <=> Nucleoside triphosphate + Adenosine

91289. R90248
   NDP + UDP-N-acetyl-alpha-D-glucosamine 3'-phosphate <=> UDP-N-acetyl-alpha-D-glucosamine|UDP-N-acetyl-D-glucosamine|UDP-N-acetylglucosamine| + Nucleoside triphosphate

91290. R90251
   NDP + 6-Phospho-D-glucosaminate <=> Nucleoside triphosphate + 2-Amino-2-deoxy-D-gluconate

91291. R90254
   NDP + (4S)-4-Hydroxy-5-phosphonooxypentane-2,3-dione <=> Nucleoside triphosphate + (4S)-4,5-Dihydroxypentan-2,3-dione

91292. R90257
   NDP + Deoxyribonucleotide <=> Nucleoside triphosphate + Deoxynucleoside

91293. R89548
   Double-stranded DNA + Deoxynucleoside 3'-phosphate <=> DNA + 5'-Phospho-DNA + Deoxynucleoside

91294. R89544
   Double-stranded DNA + 6-Phospho-2-dehydro-D-gluconate <=> DNA + 5'-Phospho-DNA + 2-Dehydro-D-galactonate

91295. R89546
   Double-stranded DNA + beta-D-Fructose 2,6-bisphosphate <=> DNA + 5'-Phospho-DNA + beta-D-Fructose 2-phosphate

91296. R89550
   Double-stranded DNA + N-Acyl-D-mannosamine 6-phosphate <=> DNA + N-Acyl-D-mannosamine + 5'-Phospho-DNA

91297. R89551
   Double-stranded DNA + alpha,alpha'-Trehalose 6-phosphate <=> DNA + alpha,alpha-Trehalose + 5'-Phospho-DNA

91298. R89552
   Double-stranded DNA + [Acetyl-CoA carboxylase] phosphate <=> DNA + Tropomyosin + 5'-Phospho-DNA

91299. R89553
   Double-stranded DNA + 2-Acetyl-1-alkyl-sn-glycero-3-phosphate <=> DNA + 5'-Phospho-DNA + 1-Alkyl-2-acetyl-sn-glycerol

91300. R89554
   Double-stranded DNA + 3'-Deoxydihydrostreptomycin 6-phosphate <=> DNA + 5'-Phospho-DNA + 3'-Deoxydihydrostreptomycin

91301. R89556
   Double-stranded DNA + (Glycerophosphate)n <=> DNA + 5'-Phospho-DNA + Glycerophosphoglycerol

91302. R89557
   Double-stranded DNA + D-Ribitol 5-phosphate <=> DNA + Xylitol + 5'-Phospho-DNA

91303. R89558
   Double-stranded DNA + D-Glucono-1,5-lactone 6-phosphate <=> DNA + D-Glucono-1,5-lactone + 5'-Phospho-DNA

91304. R89562
   Double-stranded DNA + 3'-Ribonucleotide <=> DNA + Nucleoside + 5'-Phospho-DNA

91305. R89563
   Double-stranded DNA + Reduced FMN|FMNH2| <=> DNA + Reduced riboflavin + 5'-Phospho-DNA

91306. R89564
   Double-stranded DNA + 5-Amino-6-(5'-phospho-D-ribitylamino)uracil <=> DNA + 5'-Phospho-DNA + 5-Amino-6-(1-D-ribitylamino)uracil

91307. R89565
   Double-stranded DNA + Dihydrostreptomycin 6,3''-bis-phosphate <=> DNA + Dihydrostreptomycin 6-phosphate + 5'-Phospho-DNA

91308. R87075
   dTMP + Dihydrostreptomycin 6,3''-bis-phosphate <=> dTDP + Dihydrostreptomycin 6-phosphate

91309. R87244
   dUMP + Dihydrostreptomycin 6-phosphate <=> Deoxyuridine + Dihydrostreptomycin 3'alpha,6-bisphosphate

91310. R87041
   dTMP + Dihydrostreptomycin 3'alpha,6-bisphosphate <=> dTDP + Dihydrostreptomycin 3'alpha-phosphate

91311. R86923
   dTMP + Dihydrostreptomycin <=> Thymidine + Dihydrostreptomycin 3'alpha-phosphate

91312. R86917
   dTMP + Guanosine 3',5'-bis(diphosphate) <=> Thymidine + Guanosine 3'-diphosphate 5'-triphosphate

91313. R86918
   dTMP + XDP <=> Thymidine + XTP

91314. R86922
   dTMP + 4-Amino-5-hydroxymethyl-2-methylpyrimidine <=> Thymidine + 4-Amino-2-methyl-5-phosphomethylpyrimidine

91315. R86924
   dTMP + Phytic acid <=> Thymidine + 1-Diphosinositol pentakisphosphate

91316. R86925
   dTMP + D-Hamamelose <=> Thymidine + D-Hamamelose 2(1)-phosphate

91317. R86926
   dTMP + Xanthosine 5'-phosphate <=> Thymidine + XDP

91318. R85785
   dAMP + Xanthosine 5'-phosphate <=> Deoxyadenosine + XDP

91319. R86381
   dGMP + XDP <=> Deoxyguanosine + XTP

91320. R86369
   dGMP + Thiamine <=> Deoxyguanosine + Thiamin monophosphate

91321. R86372
   dGMP + Thiamin monophosphate <=> Thiamin diphosphate + Deoxyguanosine

91322. R86374
   dGMP + (R)-Mevalonate <=> Deoxyguanosine + (R)-5-Phosphomevalonate

91323. R86380
   dGMP + Guanosine 3',5'-bis(diphosphate) <=> Deoxyguanosine + Guanosine 3'-diphosphate 5'-triphosphate

91324. R86385
   dGMP + 4-Amino-5-hydroxymethyl-2-methylpyrimidine <=> Deoxyguanosine + 4-Amino-2-methyl-5-phosphomethylpyrimidine

91325. R86387
   dGMP + Phytic acid <=> Deoxyguanosine + 1-Diphosinositol pentakisphosphate

91326. R86388
   dGMP + D-Hamamelose <=> Deoxyguanosine + D-Hamamelose 2(1)-phosphate

91327. R85417
   D-Glucosamine 6-phosphate + D-Hamamelose <=> D-Glucosamine + D-Hamamelose 2(1)-phosphate

91328. R85530
   D-Fructose 1,6-bisphosphate + D-Hamamelose <=> D-Fructose 1-phosphate + D-Hamamelose 2(1)-phosphate

91329. R85784
   dAMP + D-Hamamelose <=> Deoxyadenosine + D-Hamamelose 2(1)-phosphate

91330. R87259
   dUMP + D-Hamamelose <=> Deoxyuridine + D-Hamamelose 2(1)-phosphate

91331. R88820
   Phosphatidate + D-Hamamelose <=> Diacylglycerol + D-Hamamelose 2(1)-phosphate

91332. R88812
   Phosphatidate + Guanosine 3',5'-bis(diphosphate) <=> Diacylglycerol + Guanosine 3'-diphosphate 5'-triphosphate

91333. R88813
   Phosphatidate + XDP <=> Diacylglycerol + XTP

91334. R88814
   Phosphatidate + dIDP <=> Diacylglycerol + dITP

91335. R89772
   Sedoheptulose 1,7-bisphosphate + dIDP <=> dITP + Sedoheptulose 1-phosphate

91336. R89773
   Sedoheptulose 1,7-bisphosphate + dIDP <=> dITP + Sedoheptulose 7-phosphate

91337. R90223
   NDP + 2'-Deoxyinosine 5'-phosphate <=> Nucleoside + dITP

91338. R90473
   Nicotinamide D-ribonucleotide + dIDP <=> dITP + Nicotinamide-beta-riboside

91339. R90591
   dCTP + Deoxyinosine <=> Deoxycytidine + dITP

91340. R90600
   dUTP + Deoxyinosine <=> Deoxyuridine + dITP

91341. R93109
   Deoxyribonucleotide + dIDP <=> dITP + Deoxynucleoside

91342. R93704
   alpha-D-Ribose 1-phosphate + dIDP <=> D-Ribose + dITP